Valine, leucine and isoleucine degradation in Helicobacter pylori PeCan4
Subsystem of 765963.4 (emmamglass/Bacterial_Pathogens_GENRE_Database), a genome-scale metabolic model of Helicobacter pylori PeCan4. It holds 9 reactions and 2 genes.
The model file names no subsystems; reactions are grouped by the subsystem or pathway that their identifiers have in BiGG, VMH, KEGG or MetaCyc, so a group may be only a fragment of its pathway.
The model names genes by KEGG entries, such as hpc:HPPC_07185. These are probably homologs, not this organism's own genes.

1. Valine Transaminase, EC 2.6.1.42, 2.6.1.6
   L-Valine + 2-Oxoglutarate <=> L-Glutamate + 3-Methyl-2-oxobutanoate  (cytosol)
   Genes: hpc:HPPC_07185

2. Isoleucine Transaminase, EC 2.6.1.42
   L-Isoleucine + 2-Oxoglutarate <=> L-Glutamate + 3MOP  (cytosol)
   Genes: hpc:HPPC_07185

3. BRANCHED-CHAINAMINOTRANSFERLEU-RXN, EC 2.6.1.42, 2.6.1.6, 2.6.1.67
   2-Oxoglutarate + L-Leucine <=> L-Glutamate + 4MOP  (cytosol)
   Genes: hpc:HPPC_07185

4. 3-methyl-2-oxobutanoate dehydrogenase, 4-Methyl-2-oxopentanoate transforming, EC 1.2.4.4
   TPP + 4MOP + H+ <=> 3-Methyl-1-hydroxybutyl-TPP + CO2  (cytosol)
   Genes: vbs:EGM51_15505

5. rxn07433, EC 1.2.4.4
   Lipoamide + 3-Methyl-1-hydroxybutyl-TPP <=> S-(3-Methylbutanoyl)-dihydrolipoamide-E + TPP + H+  (cytosol)
   Genes: vbs:EGM51_15505

6. rxn07435, EC 1.2.4.4
   Lipoamide + 2-Methyl-1-hydroxybutyl-TPP <=> S-(2-Methylbutanoyl)-dihydrolipoamide-E + TPP + H+  (cytosol)
   Genes: vbs:EGM51_15505

7. 3-methyl-2-oxobutanoate dehydrogenase, 3-Methyl-2-oxopentanoate transforming, EC 1.2.4.4
   3MOP + TPP + H+ <=> CO2 + 2-Methyl-1-hydroxybutyl-TPP  (cytosol)
   Genes: vbs:EGM51_15505

8. 3-methyl-2-oxobutanoate dehydrogenase, 2-Methyl-1-hydroxypropyl-ThPP transforming, EC 1.2.4.4
   2-Methyl-1-hydroxypropyl-TPP + Lipoamide <=> TPP + S-(2-Methylpropionyl)-dihydrolipoamide  (cytosol)
   Genes: vbs:EGM51_15505

9. 3-methyl-2-oxobutanoate dehydrogenase, EC 1.2.4.4
   TPP + H+ + 3-Methyl-2-oxobutanoate <=> CO2 + 2-Methyl-1-hydroxypropyl-TPP  (cytosol)
   Genes: vbs:EGM51_15505